One subsystem of Path2Models BMID000000142249, a genome-scale metabolic model of Bacillus subtilis subsp. subtilis 6051-HGW: 1 reaction and 1 gene.
The model assigns no subsystems; reactions are grouped by the KEGG pathway of their KEGG reaction, so a group may be only a fragment of its pathway. Arrows are two-way because the pipeline did not curate directions.

1. (S)-3-hydroxyacyl-CoA:NAD+ oxidoreductase, EC 1.1.1.157, 1.1.1.35
   H(+) + NADH(2-) + 3-oxoadipyl-CoA(5-) ⇌ 3-hydroxyadipyl-CoA + NAD(+)  (intracellular)
   Genes: BSU6051_24160
   KEGG R06941

Subsystem: Caprolactam degradation